Organism: Homo sapiens
Category: Metabolic

## Description
A triglyceride (TG, triacylglycerol, TAG, or triacylglyceride) is an ester derived from glycerol and three fatty acids. Triglycerides are the main constituents of body fat in humans and other animals, as well as vegetable fat. They are also present in the blood to enable the bidirectional transference of adipose fat and blood glucose from the liver, and are a major component of human skin oils. (Wikipedia) De novo biosynthesis of triglycerides is also known as the phosphatidic acid pathway, and it is mainly associated with the liver and adipose tissue. All membrane-localized enzymes are coloured dark green in the image. First, dihydroxyacetone phosphate (or glycerone phosphate) from glycolysis is used by the cytosolic enzyme glycerol-3-phosphate dehydrogenase [NAD(+)] to synthesize sn-glycerol 3-phosphate. Second, the mitochondrial outer membrane enzyme glycerol-3-phosphate acyltransferase esterifies an acyl-group to the sn-1 position of sn-glycerol 3-phosphate to form 1-acyl-sn-glycerol 3-phosphate (lysophosphatidic acid or LPA). The next three steps are localized to the endoplasmic reticulum membrane. The enzyme 1-acyl-sn-glycerol-3-phosphate acyltransferase converts LPA into phosphatidic acid (1,2-diacyl-sn-glycerol 3-phosphate) by esterifying an acyl-group to the sn-2 position of the glycerol backbone. Next, magnesium-dependent phosphatidate phosphatase catalyzes the conversion of phosphatidic acid into diacylglycerol. Last, the enzyme diacylglycerol O-acyltransferase synthesizes triacylglycerol from diacylglycerol and a fatty acyl-CoA.

## Reactions and transport
1. NADH + Dihydroxyacetone phosphate + Hydrogen Ion => NAD + Glycerol 3-phosphate; catalyst: Glycerol-3-phosphate dehydrogenase [NAD(+)], cytoplasmic (GPD1)
2. Docosanoyl-CoA + Glycerol 3-phosphate => Coenzyme A + LPA(22:0/0:0); catalyst: Glycerol-3-phosphate acyltransferase 1, mitochondrial (GPAM)
3. Gondoyl-CoA + LPA(22:0/0:0) => Coenzyme A + PA(22:0/20:1(11Z)); catalyst: 1-acyl-sn-glycerol-3-phosphate acyltransferase alpha (AGPAT1)
4. Water + PA(22:0/20:1(11Z)) => DG(22:0/20:1(11Z)/0:0) + Phosphate; catalyst: Phosphatidate phosphatase LPIN1 (LPIN1)
5. DG(22:0/20:1(11Z)/0:0) + gamma-Linolenoyl-CoA => Coenzyme A + TG(22:0/20:1(11Z)/18:3(6Z,9Z,12Z)); catalyst: Diacylglycerol O-acyltransferase 1 (DGAT1)

## Linked pathways
Glycolysis via Dihydroxyacetone phosphate

## Proteins
Glycerol-3-phosphate acyltransferase 1, mitochondrial (GPAM, Q9HCL2); Glycerol-3-phosphate dehydrogenase [NAD(+)], cytoplasmic (GPD1, P21695); 1-acyl-sn-glycerol-3-phosphate acyltransferase alpha (AGPAT1, Q99943); Diacylglycerol O-acyltransferase 1 (DGAT1, O75907); Phosphatidate phosphatase LPIN1 (LPIN1, Q14693)

## Metabolites
Coenzyme A; DG(22:0/20:1(11Z)/0:0); Dihydroxyacetone phosphate; Docosanoyl-CoA; Glycerol 3-phosphate; Gondoyl-CoA; Hydrogen Ion; LPA(22:0/0:0); NAD; NADH; PA(22:0/20:1(11Z)); Phosphate; TG(22:0/20:1(11Z)/18:3(6Z,9Z,12Z)); Water; gamma-Linolenoyl-CoA

## References
PMID 18238778, PMID 21873652, PMID 16214399, PMID 8944226, PMID 24549054, PMID 7772607, PMID 14702039, PMID 17974005

Pathway: De Novo Triacylglycerol Biosynthesis TG(22:0/20:1(11Z)/18:3(6Z,9Z,12Z)) (SMP0019731, PW020606)